kegg_model (ArnaudBelcour/kegg2bipartitegraph): Reticuline biosynthesis, dopamine + 4HPAA => (S)-reticuline
Organism: an organism or community that the file does not name
5 reactions and 5 genes.

- 4-Hydroxyphenylacetaldehyde + Dopamine -> (S)-Norcoclaurine + H2O in the cytosol. 4-hydroxyphenylacetaldehyde hydro-lyase (adding dopamine), encoded by K13382.
- S-Adenosyl-L-methionine + (S)-Norcoclaurine -> S-Adenosyl-L-homocysteine + (S)-Coclaurine in the cytosol. S-adenosyl-L-methionine:(RS)-norcoclaurine 6-O-methyltransferase, encoded by K13383.
- S-Adenosyl-L-methionine + (S)-Coclaurine -> S-Adenosyl-L-homocysteine + (S)-N-Methylcoclaurine + H+ in the cytosol. S-adenosyl-L-methionine:(S)-coclaurine-N-methyltransferase, encoded by K13384.
- (S)-N-Methylcoclaurine + [Reduced NADPH---hemoprotein reductase] + Oxygen -> 3'-Hydroxy-N-methyl-(S)-coclaurine + [Oxidized NADPH---hemoprotein reductase] + H2O in the cytosol. (S)-N-methylcoclaurine,[reduced NADPH---hemoprotein reductase]:oxygen oxidoreductase (3'-hydroxylating), encoded by K13385.
- S-Adenosyl-L-methionine + 3'-Hydroxy-N-methyl-(S)-coclaurine -> S-Adenosyl-L-homocysteine + (S)-Reticuline + H+ in the cytosol. S-adenosyl-L-methionine:3'-hydroxy-N-methyl-(S)-coclaurine 4'-O-methyltransferase, encoded by K13386.